Histidine metabolism in Achromobacter xylosoxidans
Subsystem of Achromobacter xylosoxidans GCA_001299215.1 (cristalzucsd/Achromobacter_xylosoxidans), a genome-scale metabolic model of Achromobacter xylosoxidans. It holds 14 reactions and 18 genes.
The model file names no subsystems; reactions are grouped by the subsystem or pathway that their identifiers have in BiGG, VMH, KEGG or MetaCyc, so a group may be only a fragment of its pathway.

reaction | equation | compartment | EC | gene rule | PMID
Phosphoribosylpyrophosphate synthetase | Alpha-D-Ribose 5-phosphate + ATP <-> H+ + 5-Phospho-alpha-D-ribose 1-diphosphate + AMP | cytoplasm | 2.7.6.1 | G_CUJ94132__46__1 [CUJ94132.1] | -
ATP phosphoribosyltransferase | ATP + 5-Phospho-alpha-D-ribose 1-diphosphate -> 1-(5-Phosphoribosyl)-ATP + Diphosphate | cytoplasm | 2.4.2.17 | G_CUJ97932__46__1 [CUJ97932.1] and G_CUJ92122__46__1 [CUJ92122.1] | -
Phosphoribosyl-ATP pyrophosphatase | 1-(5-Phosphoribosyl)-ATP + H2O -> 1-(5-Phosphoribosyl)-AMP + H+ + Diphosphate | cytoplasm | 3.6.1.31 | G_CUJ97994__46__1 [CUJ97994.1] | -
Phosphoribosyl-AMP cyclohydrolase | 1-(5-Phosphoribosyl)-AMP + H2O -> 1-(5-Phosphoribosyl)-5-[(5-phosphoribosylamino)methylideneamino]imidazole-4-carboxamide | cytoplasm | 3.5.4.19 | G_CUJ97988__46__1 [CUJ97988.1] | -
1-(5-phosphoribosyl)-5-[(5-phosphoribosylamino)methylideneamino)imidazole-4-carboxamide isomerase | 1-(5-Phosphoribosyl)-5-[(5-phosphoribosylamino)methylideneamino]imidazole-4-carboxamide <-> 5-[(5-phospho-1-deoxyribulos-1-ylamino)methylideneamino]-1-(5-phosphoribosyl)imidazole-4-carboxamide | cytoplasm | 5.3.1.16 | G_CUJ97971__46__1 [CUJ97971.1] | -
Imidazole-glycerol-3-phosphate synthase | L-Glutamine + 5-[(5-phospho-1-deoxyribulos-1-ylamino)methylideneamino]-1-(5-phosphoribosyl)imidazole-4-carboxamide -> H+ + 5-Amino-1-(5-Phospho-D-ribosyl)imidazole-4-carboxamide + D-erythro-1-(Imidazol-4-yl)glycerol 3-phosphate + L-Glutamate | cytoplasm | 4.1.3.-, 2.4.2.- | G_CUJ97962__46__1 [CUJ97962.1] and G_CUJ97979__46__1 [CUJ97979.1] | -
Imidazoleglycerol-phosphate dehydratase | D-erythro-1-(Imidazol-4-yl)glycerol 3-phosphate -> 3-(Imidazol-4-yl)-2-oxopropyl phosphate + H2O | cytoplasm | 4.2.1.19 | G_CUJ97955__46__1 [CUJ97955.1] | -
Histidinol-phosphate transaminase | L-Glutamate + 3-(Imidazol-4-yl)-2-oxopropyl phosphate -> 2-Oxoglutarate + L-Histidinol phosphate | cytoplasm | 2.6.1.9 | G_CUJ97948__46__1 [CUJ97948.1] or G_CUJ92084__46__1 [CUJ92084.1] | -
Histidinol-phosphatase | L-Histidinol phosphate + H2O -> Phosphate + L-Histidinol | cytoplasm | 3.1.3.15 | G_CUK14081__46__1 [CUK14081.1] or G_CUJ99579__46__1 [CUJ99579.1] | -
Histidinol dehydrogenase | 2 NAD+ + H2O + L-Histidinol -> 3 H+ + L-Histidine + 2 NADH | cytoplasm | 1.1.1.23 | G_CUJ97939__46__1 [CUJ97939.1] | -
Histidase r | L-Histidine -> Ammonium + Urocanate | cytoplasm | 4.3.1.3 | G_CUJ97231__46__1 [CUJ97231.1] | -
Urocanase | H2O + Urocanate -> 4-Imidazolone-5-propanoate | cytoplasm | 4.2.1.49 | G_CUJ97242__46__1 [CUJ97242.1] | -
4 Imidazolone 5 propanoate propionase | H2O + 4-Imidazolone-5-propanoate -> N-Formimino-L-glutamate | cytoplasm | - | G_CUJ97226__46__1 [CUJ97226.1] | -
N Formimino L glutamate formiminohydrolase | H2O + N-Formimino-L-glutamate -> L-Glutamate + Formamide | cytoplasm | - | G_CUK03670__46__1 [CUK03670.1] | -

Genes: G_CUJ97932__46__1, G_CUJ92122__46__1, G_CUJ97939__46__1, G_CUJ97955__46__1, G_CUJ94132__46__1, G_CUJ97994__46__1, G_CUJ97971__46__1, G_CUJ97988__46__1, G_CUJ97948__46__1, G_CUJ92084__46__1, G_CUK14081__46__1, G_CUJ99579__46__1, G_CUJ97231__46__1, G_CUJ97242__46__1, G_CUJ97226__46__1, G_CUK03670__46__1, G_CUJ97962__46__1, G_CUJ97979__46__1